Cardiolipin Biosynthesis CL(i-13:0/18:2(9Z,11Z)/a-21:0/i-18:0) (SMP0055022, PW055930)

Organism: Homo sapiens
Category: Disease

Summary:
Cardiolipin (CL) is an important component of the inner mitochondrial membrane where it constitutes about 20% of the total lipid composition. It is essential for the optimal function of numerous enzymes that are involved in mitochondrial energy metabolism. (Wikipedia) Cardiolipin biosynthesis occurs mainly in the mitochondria, but there also exists an alternative synthesis route for CDP-diacylglycerol that takes place in the endoplasmic reticulum. This second route may supplement this pathway. All membrane-localized enzymes are coloured dark green in the image. First, dihydroxyacetone phosphate (or glycerone phosphate) from glycolysis is used by the cytosolic enzyme glycerol-3-phosphate dehydrogenase [NAD(+)] to synthesize sn-glycerol 3-phosphate. Second, the mitochondrial outer membrane enzyme glycerol-3-phosphate acyltransferase esterifies an acyl-group to the sn-1 position of sn-glycerol 3-phosphate to form 1-acyl-sn-glycerol 3-phosphate (lysophosphatidic acid or LPA). Third, the enzyme 1-acyl-sn-glycerol-3-phosphate acyltransferase converts LPA into phosphatidic acid (PA or 1,2-diacyl-sn-glycerol 3-phosphate) by esterifying an acyl-group to the sn-2 position of the glycerol backbone. PA is then transferred to the inner mitochondrial membrane to continue cardiolipin synthesis. Fourth, magnesium-dependent phosphatidate cytidylyltransferase catalyzes the conversion of PA into CDP-diacylglycerol. Fifth, CDP-diacylglycerol--glycerol-3-phosphate 3-phosphatidyltransferase synthesizes phosphatidylglycerophosphate (PGP). Sixth, phosphatidylglycerophosphatase and protein-tyrosine phosphatase dephosphorylates PGP to form phosphatidylglycerol (PG). Last, cardiolipin synthase catalyzes the synthesis of cardiolipin by transferring a phosphatidyl group from a second CDP-diacylglycerol to PG. It requires a divalent metal cation cofactor. Newly synthesized cardiolipins undergo remodeling, a process carried out by the enzyme tafazzin. A mutated tafazzin gene disrupts this post-synthetic remodeling and causes Barth syndrome (BTHS), an X-linked human disease (PMID: 16973164). BTHS patients seem to lack acyl specificity and consequently, many potential cardiolipin species can exist (PMID: 16226238).

Steps:
1. NADH + Dihydroxyacetone phosphate + Hydrogen Ion => NAD + Glycerol 3-phosphate; catalyst: Glycerol-3-phosphate dehydrogenase [NAD(+)], cytoplasmic (GPD1)
2. Isotridecanoyl-CoA + Glycerol 3-phosphate => Coenzyme A + LPA(i-13:0/0:0); catalyst: Glycerol-3-phosphate acyltransferase 1, mitochondrial (GPAM)
3. LPA(i-13:0/0:0) + (9Z,11Z)-Octadecadienoyl-CoA => PA(i-13:0/18:2(9Z,11Z)) + Coenzyme A; catalyst: 1-acyl-sn-glycerol-3-phosphate acyltransferase epsilon (AGPAT5)
4. PA(i-13:0/18:2(9Z,11Z)) + Cytidine triphosphate => CDP-DG(i-13:0/18:2(9Z,11Z)) + Pyrophosphate; catalyst: Phosphatidate cytidylyltransferase 2 (CDS2); EC 2.7.7.41
5. CDP-DG(i-13:0/18:2(9Z,11Z)) + Glycerol 3-phosphate => Cytidine monophosphate + PGP(i-13:0/18:2(9Z,11Z)); catalyst: CDP-diacylglycerol--glycerol-3-phosphate 3-phosphatidyltransferase, mitochondrial (PGS1); EC 2.7.8.5
6. Water + PGP(i-13:0/18:2(9Z,11Z)) => PG(i-13:0/18:2(9Z,11Z)) + Phosphate; catalyst: Phosphatidylglycerophosphatase and protein-tyrosine phosphatase 1 (PTPMT1)
7. PG(i-13:0/18:2(9Z,11Z)) + CDP-DG(a-21:0/i-18:0) => Cytidine monophosphate + CL(i-13:0/18:2(9Z,11Z)/a-21:0/i-18:0); catalyst: Cardiolipin synthase (CRLS1)

Linked pathways:
Glycolysis via Dihydroxyacetone phosphate

Proteins:
Phosphatidate cytidylyltransferase 2 (CDS2, O95674); Cardiolipin synthase (CRLS1, Q9UJA2); CDP-diacylglycerol--glycerol-3-phosphate 3-phosphatidyltransferase, mitochondrial (PGS1, Q32NB8); Glycerol-3-phosphate acyltransferase 1, mitochondrial (GPAM, Q9HCL2); Glycerol-3-phosphate dehydrogenase [NAD(+)], cytoplasmic (GPD1, P21695); Phosphatidylglycerophosphatase and protein-tyrosine phosphatase 1 (PTPMT1, Q8WUK0); 1-acyl-sn-glycerol-3-phosphate acyltransferase epsilon (AGPAT5, Q9NUQ2)

Metabolites:
(9Z,11Z)-Octadecadienoyl-CoA; CDP-DG(a-21:0/i-18:0); CDP-DG(i-13:0/18:2(9Z,11Z)); CL(i-13:0/18:2(9Z,11Z)/a-21:0/i-18:0); Coenzyme A; Cytidine monophosphate; Cytidine triphosphate; Dihydroxyacetone phosphate; Glycerol 3-phosphate; Hydrogen Ion; Isotridecanoyl-CoA; LPA(i-13:0/0:0); NAD; NADH; PA(i-13:0/18:2(9Z,11Z)); PG(i-13:0/18:2(9Z,11Z)); PGP(i-13:0/18:2(9Z,11Z)); Phosphate; Pyrophosphate; Water

References:
PMID 16678169, PMID 21173190, PMID 22409430, PMID 18238778, PMID 16460752, PMID 24549054, PMID 7772607, PMID 14702039, PMID 17974005